# Cardiolipin Biosynthesis CL(a-13:0/a-13:0/18:2(9Z,11Z)/i-14:0)[rac] (SMP0407772)

Organism: Mus musculus
Category: Metabolite Pathway / Metabolic

## Description
Cardiolipin (CL) is an important component of the inner mitochondrial membrane where it constitutes about 20% of the total lipid composition. It is essential for the optimal function of numerous enzymes that are involved in mitochondrial energy metabolism (Wikipedia). Cardiolipin biosynthesis occurs mainly in the mitochondria, but there also exists an alternative synthesis route for CDP-diacylglycerol that takes place in the endoplasmic reticulum. This second route may supplement this pathway. All membrane-localized enzymes are coloured dark green in the image. First, dihydroxyacetone phosphate (or glycerone phosphate) from glycolysis is used by the cytosolic enzyme glycerol-3-phosphate dehydrogenase [NAD(+)] to synthesize sn-glycerol 3-phosphate. Second, the mitochondrial outer membrane enzyme glycerol-3-phosphate acyltransferase esterifies an acyl-group to the sn-1 position of sn-glycerol 3-phosphate to form 1-acyl-sn-glycerol 3-phosphate (lysophosphatidic acid or LPA). Third, the enzyme 1-acyl-sn-glycerol-3-phosphate acyltransferase converts LPA into phosphatidic acid (PA or 1,2-diacyl-sn-glycerol 3-phosphate) by esterifying an acyl-group to the sn-2 position of the glycerol backbone. PA is then transferred to the inner mitochondrial membrane to continue cardiolipin synthesis. Fourth, magnesium-dependent phosphatidate cytidylyltransferase catalyzes the conversion of PA into CDP-diacylglycerol. Fifth, CDP-diacylglycerol--glycerol-3-phosphate 3-phosphatidyltransferase synthesizes phosphatidylglycerophosphate (PGP). Sixth, phosphatidylglycerophosphatase and protein-tyrosine phosphatase dephosphorylates PGP to form phosphatidylglycerol (PG). Last, cardiolipin synthase catalyzes the synthesis of cardiolipin by transferring a phosphatidyl group from a second CDP-diacylglycerol to PG. It requires a divalent metal cation cofactor.

## Proteins
Glycerol-3-phosphate dehydrogenase [NAD(+)], cytoplasmic (Gpd1, P13707); Glycerol-3-phosphate dehydrogenase [NAD(+)], cytoplasmic (Gpd1, Q5DTS5); 1-Acyl-sn-glycerol-3-phosphate acyltransferase epsilon (Agpat5, Q9D1E8); 1-acyl-sn-glycerol-3-phosphate acyltransferase epsilon (Agpat5, Q8CGN6); Phosphatidate cytidylyltransferase 2 (Cds2, Q99L43); Phosphatidate cytidylyltransferase 2 (Cds2, Q6NSU1); CDP-diacylglycerol--glycerol-3-phosphate 3-phosphatidyltransferase, mitochondrial (Pgs1, Q8BHF7); CDP-diacylglycerol--glycerol-3-phosphate 3-phosphatidyltransferase, mitochondrial (Pgs1, Q8R4R7); Phosphatidylglycerophosphatase and protein-tyrosine phosphatase 1 (Ptpmt1, Q66GT5); Phosphatidylglycerophosphatase and protein-tyrosine phosphatase 1 (Ptpmt1, Q9D622); Glycerol-3-phosphate acyltransferase; Cardiolipin synthase

## Genes in the diagram
Gpam, Crls1

## Metabolites
Anteisotridecanoyl-CoA; CDP-DG(18:2(9Z,11Z)/i-14:0); CDP-DG(a-13:0/a-13:0); Coenzyme A; Cytidine monophosphate; Cytidine triphosphate; Dihydroxyacetone phosphate; Glycerol 3-phosphate; Hydrogen Ion; LysoPA(a-13:0/0:0); NAD; NADH; PA(a-13:0/a-13:0); PG(16:0/16:0); PGP(a-13:0/a-13:0); Phosphate; Pyrophosphate; Water

## Reactions among these elements
1. Dihydroxyacetone phosphate + NADH => Glycerol 3-phosphate + NAD; enzyme: Glycerol-3-phosphate dehydrogenase [NAD(+)], cytoplasmic (Gpd1)
2. Anteisotridecanoyl-CoA + Glycerol 3-phosphate => Coenzyme A + LysoPA(a-13:0/0:0); enzyme: Glycerol-3-phosphate acyltransferase
3. LysoPA(a-13:0/0:0) + Anteisotridecanoyl-CoA => PA(a-13:0/a-13:0) + Coenzyme A; enzyme: 1-Acyl-sn-glycerol-3-phosphate acyltransferase epsilon
4. Cytidine triphosphate + PA(a-13:0/a-13:0) => Pyrophosphate + CDP-DG(a-13:0/a-13:0); enzyme: Phosphatidate cytidylyltransferase 2
5. CDP-DG(a-13:0/a-13:0) + Glycerol 3-phosphate => PGP(a-13:0/a-13:0) + Cytidine monophosphate; enzyme: CDP-diacylglycerol--glycerol-3-phosphate 3-phosphatidyltransferase, mitochondrial

## References
PMID 3027100, PMID 3755721, PMID 3015943, PMID 1721057, PMID 16682971, PMID 16141072